Pathway: Biosynthesis of secondary metabolites - Buchnera aphidicola Ua (Uroleucon ambrosiae)
KEGG pathway buh01110
Organism: Buchnera aphidicola Ua (Uroleucon ambrosiae) (Prokaryotes > Bacteria > Enterobacteria > Buchnera)
Projected from a reference pathway through KEGG orthologs, so not all of it need apply to this organism.
Class: Pathway map

[Histidine biosynthesis, PRPP => histidine (module M00026, complete in this genome)]
Step 1: 5-Phospho-alpha-D-ribose 1-diphosphate <=> 1-(5-Phospho-D-ribosyl)-ATP. 1-(5-Phospho-D-ribosyl)-ATP + Diphosphate <=> ATP + 5-Phospho-alpha-D-ribose 1-diphosphate (R01071, EC 2.4.2.17). Catalysed by ATP phosphoribosyltransferase: hisG (BUAMB_094).
Step 2: 1-(5-Phospho-D-ribosyl)-ATP <=> Phosphoribosyl-AMP. 1-(5-Phospho-D-ribosyl)-ATP + H2O <=> Phosphoribosyl-AMP + Diphosphate (R04035, EC 3.6.1.31). Catalysed by phosphoribosyl-AMP cyclohydrolase / phosphoribosyl-ATP pyrophosphohydrolase: hisI (BUAMB_101).
Step 3: Phosphoribosyl-AMP <=> 5-(5-Phospho-D-ribosylaminoformimino)-1-(5-phosphoribosyl)-imidazole-4-carboxamide. Phosphoribosyl-AMP + H2O <=> 5-(5-Phospho-D-ribosylaminoformimino)-1-(5-phosphoribosyl)-imidazole-4-carboxamide (R04037, EC 3.5.4.19). Catalysed by phosphoribosyl-AMP cyclohydrolase / phosphoribosyl-ATP pyrophosphohydrolase: hisI.
Step 4: 5-(5-Phospho-D-ribosylaminoformimino)-1-(5-phosphoribosyl)-imidazole-4-carboxamide <=> N-(5'-Phospho-D-1'-ribulosylformimino)-5-amino-1-(5''-phospho-D-ribosyl)-4-imidazolecarboxamide (R04640, EC 5.3.1.16). Catalysed by phosphoribosylformimino-5-aminoimidazole carboxamide ribotide isomerase: hisA (BUAMB_099).
Step 5: N-(5'-Phospho-D-1'-ribulosylformimino)-5-amino-1-(5''-phospho-D-ribosyl)-4-imidazolecarboxamide <=> D-erythro-1-(Imidazol-4-yl)glycerol 3-phosphate. N-(5'-Phospho-D-1'-ribulosylformimino)-5-amino-1-(5''-phospho-D-ribosyl)-4-imidazolecarboxamide + L-Glutamine <=> D-erythro-1-(Imidazol-4-yl)glycerol 3-phosphate + 1-(5'-Phosphoribosyl)-5-amino-4-imidazolecarboxamide + L-Glutamate (R04558, EC 4.3.2.10). Catalysed by imidazole glycerol-phosphate synthase subunit HisF: hisF (BUAMB_100); imidazole glycerol-phosphate synthase subunit HisH: hisH (BUAMB_098).
Step 6: D-erythro-1-(Imidazol-4-yl)glycerol 3-phosphate <=> 3-(Imidazol-4-yl)-2-oxopropyl phosphate. D-erythro-1-(Imidazol-4-yl)glycerol 3-phosphate <=> 3-(Imidazol-4-yl)-2-oxopropyl phosphate + H2O (R03457, EC 4.2.1.19). Catalysed by imidazoleglycerol-phosphate dehydratase / histidinol-phosphatase: hisB (BUAMB_097).
Step 7: 3-(Imidazol-4-yl)-2-oxopropyl phosphate <=> L-Histidinol phosphate. L-Histidinol phosphate + 2-Oxoglutarate <=> 3-(Imidazol-4-yl)-2-oxopropyl phosphate + L-Glutamate (R03243, EC 2.6.1.9). Catalysed by histidinol-phosphate aminotransferase: hisC (BUAMB_096).
Step 8: L-Histidinol phosphate <=> L-Histidinol. L-Histidinol phosphate + H2O <=> L-Histidinol + Orthophosphate (R03013, EC 3.1.3.15). Catalysed by imidazoleglycerol-phosphate dehydratase / histidinol-phosphatase: hisB.
Step 9: L-Histidinol <=> L-Histidinal. L-Histidinol + NAD+ <=> L-Histidinal + NADH + H+ (R03012, EC 1.1.1.23). Catalysed by histidinol dehydrogenase: hisD (BUAMB_095).
Step 10: L-Histidinal <=> L-Histidine. L-Histidinal + H2O + NAD+ <=> L-Histidine + NADH + H+ (R01163, EC 1.1.1.23). Catalysed by histidinol dehydrogenase: hisD.

[Shikimate pathway, phosphoenolpyruvate + erythrose-4P => chorismate (module M00022, complete in this genome)]
Step 1: Phosphoenolpyruvate + D-Erythrose 4-phosphate <=> 2-Dehydro-3-deoxy-D-arabino-heptonate 7-phosphate. Phosphoenolpyruvate + D-Erythrose 4-phosphate + H2O <=> 2-Dehydro-3-deoxy-D-arabino-heptonate 7-phosphate + Orthophosphate (R01826, EC 2.5.1.54). Catalysed by 3-deoxy-7-phosphoheptulonate synthase: aroH (BUAMB_113).
Step 2: 2-Dehydro-3-deoxy-D-arabino-heptonate 7-phosphate <=> 3-Dehydroquinate. 2-Dehydro-3-deoxy-D-arabino-heptonate 7-phosphate <=> 3-Dehydroquinate + Orthophosphate (R03083, EC 4.2.3.4). Catalysed by 3-dehydroquinate synthase: aroB (BUAMB_512).
Step 3: 3-Dehydroquinate <=> 3-Dehydroshikimate. 3-Dehydroquinate <=> 3-Dehydroshikimate + H2O (R03084, EC 4.2.1.10). Catalysed by 3-dehydroquinate dehydratase II: aroD (BUAMB_375).
Step 4: 3-Dehydroshikimate <=> Shikimate. Shikimate + NADP+ <=> 3-Dehydroshikimate + NADPH + H+ (R02413, EC 1.1.1.25). Catalysed by shikimate dehydrogenase: aroE (BUAMB_468).
Step 5: Shikimate <=> Shikimate 3-phosphate. ATP + Shikimate <=> ADP + Shikimate 3-phosphate (R02412, EC 2.7.1.71). Catalysed by shikimate kinase: aroK (BUAMB_513).
Step 6: Shikimate 3-phosphate <=> 5-O-(1-Carboxyvinyl)-3-phosphoshikimate. Phosphoenolpyruvate + Shikimate 3-phosphate <=> Orthophosphate + 5-O-(1-Carboxyvinyl)-3-phosphoshikimate (R03460, EC 2.5.1.19). Catalysed by 3-phosphoshikimate 1-carboxyvinyltransferase: aroA (BUAMB_291).
Step 7: 5-O-(1-Carboxyvinyl)-3-phosphoshikimate <=> Chorismate. 5-O-(1-Carboxyvinyl)-3-phosphoshikimate <=> Chorismate + Orthophosphate (R01714, EC 4.2.3.5). Catalysed by chorismate synthase: aroC (BUAMB_092).

[Tryptophan biosynthesis, chorismate => tryptophan (module M00023, complete in this genome)]
Step 1: Chorismate <=> Anthranilate. Chorismate + Ammonia <=> Anthranilate + Pyruvate + H2O (R00985, EC 4.1.3.27). Catalysed by anthranilate synthase component I: trpE (BUAMB_pTrp001); anthranilate synthase component II: trpG (BUAMB_pTrp002). Alternatively: Chorismate + L-Glutamine <=> Anthranilate + Pyruvate + L-Glutamate (R00986, EC 4.1.3.27). Catalysed by anthranilate synthase component I: trpE; anthranilate synthase component II: trpG.
Step 2: Anthranilate <=> N-(5-Phospho-D-ribosyl)anthranilate. N-(5-Phospho-D-ribosyl)anthranilate + Diphosphate <=> Anthranilate + 5-Phospho-alpha-D-ribose 1-diphosphate (R01073, EC 2.4.2.18). Catalysed by anthranilate phosphoribosyltransferase: trpD (BUAMB_261).
Step 3: N-(5-Phospho-D-ribosyl)anthranilate <=> 1-(2-Carboxyphenylamino)-1-deoxy-D-ribulose 5-phosphate (R03509, EC 5.3.1.24). Catalysed by indole-3-glycerol phosphate synthase / phosphoribosylanthranilate isomerase: trpC (BUAMB_260).
Step 4: 1-(2-Carboxyphenylamino)-1-deoxy-D-ribulose 5-phosphate <=> Indoleglycerol phosphate. 1-(2-Carboxyphenylamino)-1-deoxy-D-ribulose 5-phosphate <=> Indoleglycerol phosphate + CO2 + H2O (R03508, EC 4.1.1.48). Catalysed by indole-3-glycerol phosphate synthase / phosphoribosylanthranilate isomerase: trpC.
Step 5: Indoleglycerol phosphate <=> L-Tryptophan. L-Serine + Indoleglycerol phosphate <=> L-Tryptophan + D-Glyceraldehyde 3-phosphate + H2O (R02722, EC 4.2.1.20). Catalysed by tryptophan synthase alpha chain: trpA (BUAMB_258); tryptophan synthase beta chain: trpB (BUAMB_259).

[Threonine biosynthesis, aspartate => homoserine => threonine (module M00018, complete in this genome)]
Step 1: L-Aspartate <=> 4-Phospho-L-aspartate. ATP + L-Aspartate <=> ADP + 4-Phospho-L-aspartate (R00480, EC 2.7.2.4). Catalysed by bifunctional aspartokinase / homoserine dehydrogenase 1: thrA (BUAMB_182).
Step 2: 4-Phospho-L-aspartate <=> L-Aspartate 4-semialdehyde. L-Aspartate 4-semialdehyde + Orthophosphate + NADP+ <=> 4-Phospho-L-aspartate + NADPH + H+ (R02291, EC 1.2.1.11). Catalysed by aspartate-semialdehyde dehydrogenase: asd (BUAMB_423).
Step 3: L-Aspartate 4-semialdehyde <=> L-Homoserine. L-Homoserine + NAD+ <=> L-Aspartate 4-semialdehyde + NADH + H+ (R01773, EC 1.1.1.3). Catalysed by bifunctional aspartokinase / homoserine dehydrogenase 1: thrA. Alternatively: L-Homoserine + NADP+ <=> L-Aspartate 4-semialdehyde + NADPH + H+ (R01775, EC 1.1.1.3). Catalysed by bifunctional aspartokinase / homoserine dehydrogenase 1: thrA.
Step 4: L-Homoserine <=> O-Phospho-L-homoserine. ATP + L-Homoserine <=> ADP + O-Phospho-L-homoserine (R01771, EC 2.7.1.39). Catalysed by homoserine kinase: thrB (BUAMB_181).
Step 5: O-Phospho-L-homoserine <=> L-Threonine. O-Phospho-L-homoserine + H2O <=> L-Threonine + Orthophosphate (R01466, EC 4.2.3.1). Catalysed by threonine synthase: thrC (BUAMB_180).

[Leucine biosynthesis, 2-oxoisovalerate => 2-oxoisocaproate (module M00432, complete in this genome)]
Step 1: 3-Methyl-2-oxobutanoic acid + Acetyl-CoA <=> alpha-Isopropylmalate. alpha-Isopropylmalate + CoA <=> Acetyl-CoA + 3-Methyl-2-oxobutanoic acid + H2O (R01213, EC 2.3.3.13). Catalysed by 2-isopropylmalate synthase: leuA (BUAMB_pLeu004).
Step 2: alpha-Isopropylmalate <=> (2R,3S)-3-Isopropylmalate. alpha-Isopropylmalate <=> 2-Isopropylmaleate + H2O (R03968, EC 4.2.1.33). Catalysed by 3-isopropylmalate/(R)-2-methylmalate dehydratase large subunit: leuC (BUAMB_pLeu006); 3-isopropylmalate/(R)-2-methylmalate dehydratase small subunit: leuD (BUAMB_pLeu007). Then: (2R,3S)-3-Isopropylmalate <=> 2-Isopropylmaleate + H2O (R04001, EC 4.2.1.33). Catalysed by 3-isopropylmalate/(R)-2-methylmalate dehydratase large subunit: leuC; 3-isopropylmalate/(R)-2-methylmalate dehydratase small subunit: leuD.
Step 3: (2R,3S)-3-Isopropylmalate => 4-Methyl-2-oxopentanoate. (2R,3S)-3-Isopropylmalate + NAD+ <=> (2S)-2-Isopropyl-3-oxosuccinate + NADH + H+ (R04426, EC 1.1.1.85). Catalysed by 3-isopropylmalate dehydrogenase: leuB (BUAMB_pLeu005). Then: 4-Methyl-2-oxopentanoate + CO2 <=> (2S)-2-Isopropyl-3-oxosuccinate (R01652). Non-enzymatic.

[Cysteine biosynthesis, serine => cysteine (module M00021, complete in this genome)]
Step 1: L-Serine <=> O-Acetyl-L-serine. L-Serine + Acetyl-CoA <=> O-Acetyl-L-serine + CoA (R00586, EC 2.3.1.30). Catalysed by serine O-acetyltransferase: cysE (BUAMB_050).
Step 2: O-Acetyl-L-serine + Hydrogen sulfide <=> L-Cysteine. O-Acetyl-L-serine + Hydrogen sulfide <=> L-Cysteine + Acetate (R00897, EC 2.5.1.47). Catalysed by cysteine synthase: cysK (BUAMB_062).

[Valine/isoleucine biosynthesis, pyruvate => valine / 2-oxobutanoate => isoleucine (module M00019, partly present)]
Step 1: Pyruvate <=> (S)-2-Acetolactate. (S)-2-Acetolactate + CO2 <=> 2 Pyruvate (R00226, EC 2.2.1.6). Catalysed by acetolactate synthase I/II/III large subunit: ilvI (BUAMB_209); acetolactate synthase I/III small subunit: ilvH (BUAMB_208).
Step 2: (S)-2-Acetolactate <=> 3-Hydroxy-3-methyl-2-oxobutanoic acid (R05071, EC 1.1.1.86). Catalysed by ketol-acid reductoisomerase: ilvC (BUAMB_571).
Step 3: 3-Hydroxy-3-methyl-2-oxobutanoic acid <=> (R)-2,3-Dihydroxy-3-methylbutanoate. (R)-2,3-Dihydroxy-3-methylbutanoate + NADP+ <=> 3-Hydroxy-3-methyl-2-oxobutanoic acid + NADPH + H+ (R04440, EC 1.1.1.86). Catalysed by ketol-acid reductoisomerase: ilvC.
* Alternative to steps 2-3: (S)-2-Acetolactate => (R)-2,3-Dihydroxy-3-methylbutanoate. (R)-2,3-Dihydroxy-3-methylbutanoate + NADP+ <=> (S)-2-Acetolactate + NADPH + H+ (R04439, EC 1.1.1.86). Catalysed by ketol-acid reductoisomerase: ilvC.
Step 4: (R)-2,3-Dihydroxy-3-methylbutanoate <=> 3-Methyl-2-oxobutanoic acid. (R)-2,3-Dihydroxy-3-methylbutanoate <=> 3-Methyl-2-oxobutanoic acid + H2O (R04441, EC 4.2.1.9). Catalysed by dihydroxy-acid dehydratase: ilvD (BUAMB_572).
Step 5: 3-Methyl-2-oxobutanoic acid <=> L-Valine. Reaction R01214. No gene is listed for this step.
Step 6: New starting compound: 2-Oxobutanoate <=> (S)-2-Aceto-2-hydroxybutanoate. Pyruvate + 2-Oxobutanoate <=> (S)-2-Aceto-2-hydroxybutanoate + CO2 (R08648, EC 2.2.1.6). Catalysed by acetolactate synthase I/II/III large subunit: ilvI; acetolactate synthase I/III small subunit: ilvH.
Step 7: (S)-2-Aceto-2-hydroxybutanoate <=> (R)-3-Hydroxy-3-methyl-2-oxopentanoate (R05069, EC 1.1.1.86). Catalysed by ketol-acid reductoisomerase: ilvC.
Step 8: (R)-3-Hydroxy-3-methyl-2-oxopentanoate <=> (R)-2,3-Dihydroxy-3-methylpentanoate. (R)-2,3-Dihydroxy-3-methylpentanoate + NADP+ <=> (R)-3-Hydroxy-3-methyl-2-oxopentanoate + NADPH + H+ (R05068, EC 1.1.1.86). Catalysed by ketol-acid reductoisomerase: ilvC.
Step 9: (R)-2,3-Dihydroxy-3-methylpentanoate <=> (S)-3-Methyl-2-oxopentanoic acid. (R)-2,3-Dihydroxy-3-methylpentanoate <=> (S)-3-Methyl-2-oxopentanoic acid + H2O (R05070, EC 4.2.1.9). Catalysed by dihydroxy-acid dehydratase: ilvD.
Step 10: (S)-3-Methyl-2-oxopentanoic acid <=> L-Isoleucine. Reaction R02199. No gene is listed for this step.

[C5 isoprenoid biosynthesis, non-mevalonate pathway (module M00096, partly present)]
Step 1: D-Glyceraldehyde 3-phosphate + Pyruvate <=> 1-Deoxy-D-xylulose 5-phosphate. Pyruvate + D-Glyceraldehyde 3-phosphate <=> 1-Deoxy-D-xylulose 5-phosphate + CO2 (R05636, EC 2.2.1.7). Catalysed by 1-deoxy-D-xylulose-5-phosphate synthase: dxs (BUAMB_438).
Step 2: 1-Deoxy-D-xylulose 5-phosphate <=> 2-C-Methyl-D-erythritol 4-phosphate. 2-C-Methyl-D-erythritol 4-phosphate + NADP+ <=> 1-Deoxy-D-xylulose 5-phosphate + NADPH + H+ (R05688, EC 1.1.1.267). Catalysed by 1-deoxy-D-xylulose-5-phosphate reductoisomerase: dxr (BUAMB_217).
Step 3: 2-C-Methyl-D-erythritol 4-phosphate <=> 4-(Cytidine 5'-diphospho)-2-C-methyl-D-erythritol. 2-C-Methyl-D-erythritol 4-phosphate + CTP <=> 4-(Cytidine 5'-diphospho)-2-C-methyl-D-erythritol + Diphosphate (R05633, EC 2.7.7.60). Catalysed by 2-C-methyl-D-erythritol 4-phosphate cytidylyltransferase: ispD (BUAMB_396).
Step 4: 4-(Cytidine 5'-diphospho)-2-C-methyl-D-erythritol <=> 2-Phospho-4-(cytidine 5'-diphospho)-2-C-methyl-D-erythritol. 4-(Cytidine 5'-diphospho)-2-C-methyl-D-erythritol + ATP <=> 2-Phospho-4-(cytidine 5'-diphospho)-2-C-methyl-D-erythritol + ADP (R05634, EC 2.7.1.148). Catalysed by 4-diphosphocytidyl-2-C-methyl-D-erythritol kinase: ispE (BUAMB_158).
Step 5: 2-Phospho-4-(cytidine 5'-diphospho)-2-C-methyl-D-erythritol <=> 2-C-Methyl-D-erythritol 2,4-cyclodiphosphate. 2-Phospho-4-(cytidine 5'-diphospho)-2-C-methyl-D-erythritol <=> 2-C-Methyl-D-erythritol 2,4-cyclodiphosphate + CMP (R05637, EC 4.6.1.12). Catalysed by 2-C-methyl-D-erythritol 2,4-cyclodiphosphate synthase: ispF (BUAMB_395).
Step 6: 2-C-Methyl-D-erythritol 2,4-cyclodiphosphate <=> 1-Hydroxy-2-methyl-2-butenyl 4-diphosphate. 2-C-Methyl-D-erythritol 2,4-cyclodiphosphate + 2 Reduced ferredoxin <=> 1-Hydroxy-2-methyl-2-butenyl 4-diphosphate + H2O + 2 Oxidized ferredoxin (R08689, EC 1.17.7.1). Catalysed by (E)-4-hydroxy-3-methylbut-2-enyl-diphosphate synthase: ispG (BUAMB_268). Alternatively: 1-Hydroxy-2-methyl-2-butenyl 4-diphosphate + H2O + Oxidized flavodoxin <=> 2-C-Methyl-D-erythritol 2,4-cyclodiphosphate + Reduced flavodoxin (R10859, EC 1.17.7.3). Catalysed by (E)-4-hydroxy-3-methylbut-2-enyl-diphosphate synthase: ispG.
Step 7: 1-Hydroxy-2-methyl-2-butenyl 4-diphosphate <=> Isopentenyl diphosphate. 1-Hydroxy-2-methyl-2-butenyl 4-diphosphate + 2 Reduced ferredoxin + 2 H+ <=> Isopentenyl diphosphate + 2 Oxidized ferredoxin + H2O (R05884, EC 1.17.7.4). Catalysed by 4-hydroxy-3-methylbut-2-en-1-yl diphosphate reductase: ispH (BUAMB_135).
Step 8: Isopentenyl diphosphate <=> Dimethylallyl diphosphate. Reaction R01123. No gene is listed for this step.

[Lysine biosynthesis, DAP aminotransferase pathway, aspartate => lysine (module M00527, partly present)]
Step 1: L-Aspartate <=> 4-Phospho-L-aspartate. Reaction R00480 (thrA), as in step 1 of module M00018.
Step 2: 4-Phospho-L-aspartate <=> L-Aspartate 4-semialdehyde. Reaction R02291 (asd), as in step 2 of module M00018.
Step 3: L-Aspartate 4-semialdehyde <=> (2S,4S)-4-Hydroxy-2,3,4,5-tetrahydrodipicolinate. L-Aspartate 4-semialdehyde + Pyruvate <=> (2S,4S)-4-Hydroxy-2,3,4,5-tetrahydrodipicolinate + H2O (R10147, EC 4.3.3.7). Catalysed by 4-hydroxy-tetrahydrodipicolinate synthase: dapA (BUAMB_091).
Step 4: (2S,4S)-4-Hydroxy-2,3,4,5-tetrahydrodipicolinate <=> 2,3,4,5-Tetrahydrodipicolinate. 2,3,4,5-Tetrahydrodipicolinate + NAD+ + H2O <=> (2S,4S)-4-Hydroxy-2,3,4,5-tetrahydrodipicolinate + NADH + H+ (R04198, EC 1.17.1.8). Catalysed by 4-hydroxy-tetrahydrodipicolinate reductase: dapB (BUAMB_134). Alternatively: 2,3,4,5-Tetrahydrodipicolinate + NADP+ + H2O <=> (2S,4S)-4-Hydroxy-2,3,4,5-tetrahydrodipicolinate + NADPH + H+ (R04199, EC 1.17.1.8). Catalysed by 4-hydroxy-tetrahydrodipicolinate reductase: dapB.
Step 5: 2,3,4,5-Tetrahydrodipicolinate <=> LL-2,6-Diaminoheptanedioate. Reaction R07613. No gene is listed for this step.
Step 6: LL-2,6-Diaminoheptanedioate <=> meso-2,6-Diaminoheptanedioate (R02735, EC 5.1.1.7). Catalysed by diaminopimelate epimerase: dapF (BUAMB_561).
Step 7: meso-2,6-Diaminoheptanedioate <=> L-Lysine. meso-2,6-Diaminoheptanedioate <=> L-Lysine + CO2 (R00451, EC 4.1.1.20). Catalysed by diaminopimelate decarboxylase: lysA (BUAMB_413).

[Riboflavin biosynthesis, plants and bacteria, GTP => riboflavin/FMN/FAD (module M00125, partly present)]
Step 1: GTP <=> 2,5-Diamino-6-(5-phospho-D-ribosylamino)pyrimidin-4(3H)-one. GTP + 4 H2O <=> Formate + 2,5-Diamino-6-(5-phospho-D-ribosylamino)pyrimidin-4(3H)-one + 2 Orthophosphate (R00425, EC 3.5.4.25). Catalysed by GTP cyclohydrolase II: ribA (BUAMB_253).
Step 2: 2,5-Diamino-6-(5-phospho-D-ribosylamino)pyrimidin-4(3H)-one <=> 5-Amino-6-(5'-phosphoribosylamino)uracil. 2,5-Diamino-6-(5-phospho-D-ribosylamino)pyrimidin-4(3H)-one + H2O <=> 5-Amino-6-(5'-phosphoribosylamino)uracil + Ammonia (R03459, EC 3.5.4.26). Catalysed by diaminohydroxyphosphoribosylaminopyrimidine deaminase: ribD1 (BUAMB_435).
Step 3: 5-Amino-6-(5'-phosphoribosylamino)uracil <=> 5-Amino-6-(5'-phospho-D-ribitylamino)uracil. 5-Amino-6-(5'-phospho-D-ribitylamino)uracil + NADP+ <=> 5-Amino-6-(5'-phosphoribosylamino)uracil + NADPH + H+ (R03458, EC 1.1.1.193). Catalysed by 5-amino-6-(5-phosphoribosylamino)uracil reductase: ribD2 (BUAMB_436).
Step 4: 5-Amino-6-(5'-phospho-D-ribitylamino)uracil <=> 5-Amino-6-(1-D-ribitylamino)uracil. Reaction R07280. No gene is listed for this step.
Step 5: New starting compound: D-Ribulose 5-phosphate <=> L-3,4-Dihydroxybutan-2-one 4-phosphate. D-Ribulose 5-phosphate <=> L-3,4-Dihydroxybutan-2-one 4-phosphate + Formate (R07281, EC 4.1.99.12). Catalysed by 3,4-dihydroxy 2-butanone 4-phosphate synthase: ribB (BUAMB_055).
Step 6: 5-Amino-6-(1-D-ribitylamino)uracil + L-3,4-Dihydroxybutan-2-one 4-phosphate <=> 6,7-Dimethyl-8-(D-ribityl)lumazine. 5-Amino-6-(1-D-ribitylamino)uracil + L-3,4-Dihydroxybutan-2-one 4-phosphate <=> 6,7-Dimethyl-8-(D-ribityl)lumazine + 2 H2O + Orthophosphate (R04457, EC 2.5.1.78). Catalysed by 6,7-dimethyl-8-ribityllumazine synthase: ribE (BUAMB_433).
Step 7: 6,7-Dimethyl-8-(D-ribityl)lumazine <=> Riboflavin. 2 6,7-Dimethyl-8-(D-ribityl)lumazine <=> Riboflavin + 5-Amino-6-(1-D-ribitylamino)uracil (R00066, EC 2.5.1.9). Catalysed by riboflavin synthase: ribC (BUAMB_107).
Step 8: Riboflavin <=> FMN. Reaction R00549. No gene is listed for this step.
Step 9: FMN <=> FAD. Reaction R00161. No gene is listed for this step.

[Ornithine-ammonia cycle (module M00978, partly present)]
Step 1: Ammonia <=> L-Glutamine. Reaction R00253. No gene is listed for this step.
Step 2: L-Glutamine <=> Carbamoyl phosphate. 2 ATP + L-Glutamine + HCO3- + H2O <=> 2 ADP + Orthophosphate + L-Glutamate + Carbamoyl phosphate (R00575, EC 6.3.5.5). Catalysed by carbamoyl-phosphate synthase large subunit: carB (BUAMB_132); carbamoyl-phosphate synthase small subunit: carA (BUAMB_133).
Step 3: Carbamoyl phosphate <=> L-Citrulline. Carbamoyl phosphate + L-Ornithine <=> Orthophosphate + L-Citrulline (R01398, EC 2.1.3.3). Catalysed by ornithine carbamoyltransferase: argF (BUAMB_346).
Step 4: L-Citrulline <=> N-(L-Arginino)succinate. ATP + L-Citrulline + L-Aspartate <=> AMP + Diphosphate + N-(L-Arginino)succinate (R01954, EC 6.3.4.5). Catalysed by argininosuccinate synthase: argG (BUAMB_046).
Step 5: N-(L-Arginino)succinate <=> L-Arginine. N-(L-Arginino)succinate <=> Fumarate + L-Arginine (R01086, EC 4.3.2.1). Catalysed by argininosuccinate lyase: argH (BUAMB_047).
Step 6: L-Arginine <=> CO2 + Ammonia. Reaction R13308. No gene is listed for this step.

[Further reactions]
* L-Glutamate <=> L-Glutamyl-tRNA(Glu). tRNA(Glu) + L-Glutamate + ATP <=> L-Glutamyl-tRNA(Glu) + Diphosphate + AMP (R05578, EC 6.1.1.17). Catalysed by glutamyl-tRNA synthetase: gltX (BUAMB_066).
* Porphobilinogen <=> Hydroxymethylbilane. 4 Porphobilinogen + H2O <=> Hydroxymethylbilane + 4 Ammonia (R00084, EC 2.5.1.61). Catalysed by hydroxymethylbilane synthase: hemC (BUAMB_563).
* Glycine <=> L-Serine. 5,10-Methylenetetrahydrofolate + Glycine + H2O <=> Tetrahydrofolate + L-Serine (R00945, EC 2.1.2.1). Catalysed by glycine hydroxymethyltransferase: glyA (BUAMB_270).
* Glycine <=> Ammonia. Glycine + Tetrahydrofolate + NAD+ <=> 5,10-Methylenetetrahydrofolate + Ammonia + CO2 + NADH + H+ (R01221, EC 1.4.1.27). Catalysed by dihydrolipoyl dehydrogenase: lpdA (BUAMB_192).
* Uroporphyrinogen III <=> Precorrin 2. 2 S-Adenosyl-L-methionine + Uroporphyrinogen III <=> 2 S-Adenosyl-L-homocysteine + Precorrin 2 (R03194, EC 2.1.1.107). Catalysed by uroporphyrin-III C-methyltransferase / precorrin-2 dehydrogenase / sirohydrochlorin ferrochelatase: cysG (BUAMB_401).
* Precorrin 2 <=> Sirohydrochlorin. Precorrin 2 + NAD+ <=> Sirohydrochlorin + NADH + H+ (R03947, EC 1.3.1.76). Catalysed by uroporphyrin-III C-methyltransferase / precorrin-2 dehydrogenase / sirohydrochlorin ferrochelatase: cysG.
* Sirohydrochlorin <=> Siroheme. Siroheme + 2 H+ <=> Fe2+ + Sirohydrochlorin (R02864, EC 4.99.1.4). Catalysed by uroporphyrin-III C-methyltransferase / precorrin-2 dehydrogenase / sirohydrochlorin ferrochelatase: cysG.
* Anthraniloyl-CoA <=> 2-Methylquinolin-4-ol. Anthraniloyl-CoA + 2 Malonyl-CoA <=> 2-Methylquinolin-4-ol + 3 CO2 + 3 CoA (R12049, EC 2.3.1.-). Catalysed by acyl carrier protein: acpP (BUAMB_331).
* Indoleglycerol phosphate <=> Indole. Indoleglycerol phosphate <=> Indole + D-Glyceraldehyde 3-phosphate (R02340, EC 4.2.1.20). Catalysed by tryptophan synthase alpha chain: trpA; tryptophan synthase beta chain: trpB.
* Chorismate <=> Prephenate (R01715, EC 5.4.99.5). Catalysed by chorismate mutase / prephenate dehydratase: pheA (BUAMB_368).
* Prephenate <=> Phenylpyruvate. Prephenate <=> Phenylpyruvate + H2O + CO2 (R01373, EC 4.2.1.51). Catalysed by chorismate mutase / prephenate dehydratase: pheA.
* Phenylpyruvate <=> L-Phenylalanine. L-Phenylalanine + 2-Oxoglutarate <=> Phenylpyruvate + L-Glutamate (R00694, EC 2.6.1.9). Catalysed by histidinol-phosphate aminotransferase: hisC.
* L-Arogenate <=> L-Phenylalanine. L-Arogenate <=> L-Phenylalanine + H2O + CO2 (R00691, EC 4.2.1.51). Catalysed by chorismate mutase / prephenate dehydratase: pheA.
* L-Glutamate + L-Cysteine => gamma-L-Glutamyl-L-cysteine. ATP + L-Glutamate + L-Cysteine <=> ADP + Orthophosphate + gamma-L-Glutamyl-L-cysteine (R00894, EC 6.3.2.2). Catalysed by glutamate---cysteine ligase: gshA (BUAMB_383).
* trans,trans-Farnesyl diphosphate <=> di-trans,poly-cis-Undecaprenyl diphosphate. trans,trans-Farnesyl diphosphate + 8 Isopentenyl diphosphate <=> di-trans,poly-cis-Undecaprenyl diphosphate + 8 Diphosphate (R06447, EC 2.5.1.31). Catalysed by undecaprenyl diphosphate synthase: ispU (BUAMB_218).
* Malonyl-CoA <=> Dodecanoyl-[acyl-carrier protein]. Malonyl-CoA + Acetyl-CoA <=> Dodecanoyl-[acyl-carrier protein] (R11671). Catalysed by 3-oxoacyl-[acyl-carrier protein] reductase: fabG (BUAMB_330); enoyl-[acyl-carrier protein] reductase I: fabI (BUAMB_247).
* Pyruvate <=> Phosphoenolpyruvate. ATP + Pyruvate <=> ADP + Phosphoenolpyruvate (R00200, EC 2.7.1.40). Catalysed by pyruvate kinase: pykA (BUAMB_299).
* Pyruvate <=> Acetyl-CoA. Pyruvate + CoA + NAD+ <=> Acetyl-CoA + CO2 + NADH + H+ (R00209, EC 1.2.1.104). Catalysed by pyruvate dehydrogenase E1 component: aceE (BUAMB_190); dihydrolipoyl dehydrogenase: lpdA; pyruvate dehydrogenase E2 component (dihydrolipoyllysine-residue acetyltransferase): aceF (BUAMB_191).
* L-Tyrosine <=> 3-(4-Hydroxyphenyl)pyruvate. L-Tyrosine + 2-Oxoglutarate <=> 3-(4-Hydroxyphenyl)pyruvate + L-Glutamate (R00734, EC 2.6.1.9). Catalysed by histidinol-phosphate aminotransferase: hisC.
* Dimethylallyl diphosphate <=> tRNA containing 6-isopentenyladenosine. Dimethylallyl diphosphate + tRNA adenine <=> Diphosphate + tRNA containing 6-isopentenyladenosine (R01122, EC 2.5.1.75). Catalysed by tRNA dimethylallyltransferase: miaA (BUAMB_543).
* Dimethylallyl diphosphate <=> 1-Hydroxy-2-methyl-2-butenyl 4-diphosphate. Dimethylallyl diphosphate + 2 Oxidized ferredoxin + H2O <=> 1-Hydroxy-2-methyl-2-butenyl 4-diphosphate + 2 Reduced ferredoxin + 2 H+ (R08210, EC 1.17.7.4). Catalysed by 4-hydroxy-3-methylbut-2-en-1-yl diphosphate reductase: ispH.
* 2-Oxoglutarate <=> Succinyl-CoA. 2-Oxoglutarate + CoA + NAD+ <=> Succinyl-CoA + CO2 + NADH + H+ (R08549, EC 1.2.1.105). Catalysed by 2-oxoglutarate dehydrogenase E1 component: sucA (BUAMB_283); dihydrolipoyl dehydrogenase: lpdA; 2-oxoglutarate dehydrogenase E2 component (dihydrolipoamide succinyltransferase): sucB (BUAMB_284).
* Heme <=> Heme O. Heme + H2O + trans,trans-Farnesyl diphosphate <=> Heme O + Diphosphate (R07411, EC 2.5.1.141). Catalysed by heme o synthase: cyoE (BUAMB_442).
* 3-Phospho-D-glycerate <=> 3-Phospho-D-glyceroyl phosphate. ATP + 3-Phospho-D-glycerate <=> ADP + 3-Phospho-D-glyceroyl phosphate (R01512, EC 2.7.2.3). Catalysed by phosphoglycerate kinase: pgk (BUAMB_425).
* O-Phospho-L-serine <=> 3-Phosphonooxypyruvate. O-Phospho-L-serine + 2-Oxoglutarate <=> 3-Phosphonooxypyruvate + L-Glutamate (R04173, EC 2.6.1.52). Catalysed by phosphoserine aminotransferase: serC (BUAMB_292).
* 2-(2'-Methylthio)ethylmalic acid <=> 3-(2'-Methylthio)ethylmalic acid (R08620, EC 4.2.1.170). Catalysed by 3-isopropylmalate/(R)-2-methylmalate dehydratase large subunit: leuC.
* L-Homocysteine <=> L-Methionine. 5-Methyltetrahydropteroyltri-L-glutamate + L-Homocysteine <=> Tetrahydropteroyltri-L-glutamate + L-Methionine (R04405, EC 2.1.1.14). Catalysed by 5-methyltetrahydropteroyltriglutamate--homocysteine methyltransferase: metE (BUAMB_029).
* 2-Phospho-D-glycerate <=> Phosphoenolpyruvate. 2-Phospho-D-glycerate <=> Phosphoenolpyruvate + H2O (R00658, EC 4.2.1.11). Catalysed by enolase 1/2/3: eno (BUAMB_393).
* 2-Phospho-D-glycerate <=> 3-Phospho-D-glycerate (R01518, EC 5.4.2.11). Catalysed by 2,3-bisphosphoglycerate-dependent phosphoglycerate mutase: gpmA (BUAMB_285).
* Ammonia <=> L-Glutamine. L-Glutamine + H2O <=> L-Glutamate + Ammonia (R00256, EC 6.3.5.5). Catalysed by carbamoyl-phosphate synthase large subunit: carB; carbamoyl-phosphate synthase small subunit: carA.
* D-Ribulose 5-phosphate <=> D-Xylulose 5-phosphate (R01529, EC 5.1.3.1). Catalysed by ribulose-phosphate 3-epimerase: rpe (BUAMB_511).
* D-Fructose 6-phosphate <=> D-Fructose 1,6-bisphosphate. ATP + D-Fructose 6-phosphate <=> ADP + D-Fructose 1,6-bisphosphate (R00756, EC 2.7.1.11). Catalysed by 6-phosphofructokinase 1: pfkA (BUAMB_286).
* D-Fructose 1,6-bisphosphate <=> Glycerone phosphate + D-Glyceraldehyde 3-phosphate (R01068, EC 4.1.2.13). Catalysed by fructose-bisphosphate aldolase, class II: fba (BUAMB_426).
* D-Glyceraldehyde 3-phosphate <=> Glycerone phosphate (R01015, EC 5.3.1.1). Catalysed by triosephosphate isomerase (TIM): tpiA (BUAMB_288).
* D-Glyceraldehyde 3-phosphate <=> 3-Phospho-D-glyceroyl phosphate. D-Glyceraldehyde 3-phosphate + Orthophosphate + NAD+ <=> 3-Phospho-D-glyceroyl phosphate + NADH + H+ (R01061, EC 1.2.1.12). Catalysed by glyceraldehyde 3-phosphate dehydrogenase (phosphorylating): gapA (BUAMB_279).
* D-Glyceraldehyde 3-phosphate + D-Fructose 6-phosphate <=> D-Erythrose 4-phosphate + D-Xylulose 5-phosphate. D-Fructose 6-phosphate + D-Glyceraldehyde 3-phosphate <=> D-Erythrose 4-phosphate + D-Xylulose 5-phosphate (R01067, EC 2.2.1.1). Catalysed by transketolase: tktB (BUAMB_089).
* D-Glyceraldehyde 3-phosphate + Sedoheptulose 7-phosphate <=> D-Xylulose 5-phosphate + D-Ribose 5-phosphate. Sedoheptulose 7-phosphate + D-Glyceraldehyde 3-phosphate <=> D-Ribose 5-phosphate + D-Xylulose 5-phosphate (R01641, EC 2.2.1.1). Catalysed by transketolase: tktB.
* D-Ribose 5-phosphate <=> 5-Phospho-alpha-D-ribose 1-diphosphate. ATP + D-Ribose 5-phosphate <=> AMP + 5-Phospho-alpha-D-ribose 1-diphosphate (R01049, EC 2.7.6.1). Catalysed by ribose-phosphate pyrophosphokinase: prs (BUAMB_157).
* D-Ribose 5-phosphate <=> D-Ribulose 5-phosphate (R01056, EC 5.3.1.6). Catalysed by ribose 5-phosphate isomerase A: rpiA (BUAMB_387).
* D-Glyceraldehyde 3-phosphate + Sedoheptulose 7-phosphate <=> D-Erythrose 4-phosphate + D-Fructose 6-phosphate. Sedoheptulose 7-phosphate + D-Glyceraldehyde 3-phosphate <=> D-Erythrose 4-phosphate + D-Fructose 6-phosphate (R08575, EC 2.2.1.2). Catalysed by transaldolase: talA (BUAMB_088).
* 2-Oxoadipate <=> Glutaryl-CoA. 2-Oxoadipate + CoA + NAD+ <=> Glutaryl-CoA + CO2 + NADH + H+ (R01933, EC 1.2.1.-). Catalysed by dihydrolipoyl dehydrogenase: lpdA; 2-oxoglutarate dehydrogenase E2 component (dihydrolipoamide succinyltransferase): sucB.
* Indole <=> L-Tryptophan. L-Serine + Indole <=> L-Tryptophan + H2O (R00674, EC 4.2.1.20). Catalysed by tryptophan synthase alpha chain: trpA; tryptophan synthase beta chain: trpB.
* alpha-D-Glucose 6-phosphate <=> beta-D-Glucose 6-phosphate (R02739, EC 5.3.1.9). Catalysed by glucose-6-phosphate isomerase: pgi (BUAMB_546).
* beta-D-Glucose 6-phosphate <=> D-Glucono-1,5-lactone 6-phosphate. beta-D-Glucose 6-phosphate + NADP+ <=> D-Glucono-1,5-lactone 6-phosphate + NADPH + H+ (R02736, EC 1.1.1.363, 1.1.1.49). Catalysed by glucose-6-phosphate 1-dehydrogenase: zwf (BUAMB_300).
* D-Glucono-1,5-lactone 6-phosphate <=> 6-Phospho-D-gluconate. D-Glucono-1,5-lactone 6-phosphate + H2O <=> 6-Phospho-D-gluconate (R02035, EC 3.1.1.31). Catalysed by 6-phosphogluconolactonase: pgl (BUAMB_274).
* 6-Phospho-D-gluconate <=> D-Ribulose 5-phosphate. 6-Phospho-D-gluconate + NADP+ <=> D-Ribulose 5-phosphate + CO2 + NADPH + H+ (R01528, EC 1.1.1.44). Catalysed by 6-phosphogluconate dehydrogenase: gnd (BUAMB_102).
* 6-Phospho-D-gluconate <=> D-Ribulose 5-phosphate. 6-Phospho-D-gluconate + NAD+ <=> D-Ribulose 5-phosphate + CO2 + NADH + H+ (R10221, EC 1.1.1.343). Catalysed by 6-phosphogluconate dehydrogenase: gnd.
* beta-D-Glucose 6-phosphate <=> D-Glucono-1,5-lactone 6-phosphate. beta-D-Glucose 6-phosphate + NAD+ <=> D-Glucono-1,5-lactone 6-phosphate + NADH + H+ (R10907, EC 1.1.1.363). Catalysed by glucose-6-phosphate 1-dehydrogenase: zwf.
* alpha-D-Glucose 6-phosphate <=> beta-D-Fructose 6-phosphate (R02740, EC 5.3.1.9). Catalysed by glucose-6-phosphate isomerase: pgi.
* alpha-D-Glucose 6-phosphate <=> D-Fructose 6-phosphate (R13199, EC 5.3.1.9). Catalysed by glucose-6-phosphate isomerase: pgi.
* D-Glucose 6-phosphate <=> D-Fructose 6-phosphate (R00771, EC 5.3.1.9). Catalysed by glucose-6-phosphate isomerase: pgi.
* 1D-myo-Inositol 3-phosphate <=> myo-Inositol. 1D-myo-Inositol 3-phosphate + H2O <=> myo-Inositol + Orthophosphate (R01187, EC 3.1.3.25). Catalysed by myo-inositol-1(or 4)-monophosphatase: suhB (BUAMB_266).
* Aminofructose 6-phosphate <=> Iminoerythrose 4-phosphate. Aminofructose 6-phosphate + D-Ribose 5-phosphate <=> Iminoerythrose 4-phosphate + Sedoheptulose 7-phosphate (R06590, EC 2.2.1.1). Catalysed by transketolase: tktB.
* AMP <=> ADP. ATP + AMP <=> 2 ADP (R00127, EC 2.7.4.3). Catalysed by adenylate kinase: adk (BUAMB_459).
* IMP <=> 1-(5'-Phosphoribosyl)-5-formamido-4-imidazolecarboxamide. IMP + H2O <=> 1-(5'-Phosphoribosyl)-5-formamido-4-imidazolecarboxamide (R01127, EC 3.5.4.10). Catalysed by phosphoribosylaminoimidazolecarboxamide formyltransferase / IMP cyclohydrolase: purH (BUAMB_030).
* Xanthosine 5'-phosphate <=> Xanthine. Xanthosine 5'-phosphate + Diphosphate <=> Xanthine + 5-Phospho-alpha-D-ribose 1-diphosphate (R02142, EC 2.4.2.22, 2.4.2.8). Catalysed by hypoxanthine phosphoribosyltransferase: hpt (BUAMB_183); xanthine phosphoribosyltransferase: gpt (BUAMB_234).
* Xanthosine <=> Xanthine. Xanthosine + Orthophosphate <=> Xanthine + alpha-D-Ribose 1-phosphate (R02297, EC 2.4.2.1). Catalysed by purine-nucleoside phosphorylase: deoD (BUAMB_515).
* Sulfate <=> Adenylyl sulfate. ATP + Sulfate <=> Diphosphate + Adenylyl sulfate (R00529, EC 2.7.7.4). Catalysed by sulfate adenylyltransferase subunit 1: cysN (BUAMB_399); sulfate adenylyltransferase subunit 2: cysD (BUAMB_400).
* Apo-[acyl-carrier protein] <=> Acyl-carrier protein. CoA + Apo-[acyl-carrier protein] <=> Adenosine 3',5'-bisphosphate + Acyl-carrier protein (R01625, EC 2.7.8.7). Catalysed by holo-[acyl-carrier protein] synthase: acpS (BUAMB_238).
* 1-(5'-Phosphoribosyl)-5-amino-4-(N-succinocarboxamide)-imidazole <=> 1-(5'-Phosphoribosyl)-5-amino-4-imidazolecarboxamide. 1-(5'-Phosphoribosyl)-5-amino-4-(N-succinocarboxamide)-imidazole <=> Fumarate + 1-(5'-Phosphoribosyl)-5-amino-4-imidazolecarboxamide (R04559, EC 4.3.2.2). Catalysed by adenylosuccinate lyase: purB (BUAMB_245).
* 1-(5'-Phosphoribosyl)-5-amino-4-imidazolecarboxamide <=> 1-(5'-Phosphoribosyl)-5-formamido-4-imidazolecarboxamide. 10-Formyltetrahydrofolate + 1-(5'-Phosphoribosyl)-5-amino-4-imidazolecarboxamide <=> Tetrahydrofolate + 1-(5'-Phosphoribosyl)-5-formamido-4-imidazolecarboxamide (R04560, EC 2.1.2.3). Catalysed by phosphoribosylaminoimidazolecarboxamide formyltransferase / IMP cyclohydrolase: purH.
* Enzyme N6-(dihydrolipoyl)lysine + NAD+ <=> Enzyme N6-(lipoyl)lysine + NADH + H+ (R07618, EC 1.8.1.4). Catalysed by dihydrolipoyl dehydrogenase: lpdA.

[Modules complete in this genome]
* Cysteine biosynthesis, serine => cysteine (M00021)
* Shikimate pathway, phosphoenolpyruvate + erythrose-4P => chorismate (M00022)
* Tryptophan biosynthesis, chorismate => tryptophan (M00023)
* Histidine biosynthesis, PRPP => histidine (M00026)
* Threonine biosynthesis, aspartate => homoserine => threonine (M00018)
* Leucine biosynthesis, 2-oxoisovalerate => 2-oxoisocaproate (M00432)
